A KEGG organism pathway
Organism: Ciona intestinalis (yellow sea squirt) (Eukaryotes > Animals > other Chordates > Tunicates)
The steps and any description are KEGG's general ones. This genome's genes are matched to them by orthology.

## Reactions
epsilon-Caprolactone => 6-Hydroxyhexanoic acid. epsilon-Caprolactone + H2O <=> 6-Hydroxyhexanoic acid (R03751, EC 3.1.1.17). Catalysed by gluconolactonase: 100184729.
1-Hydroxymethylnaphthalene => 1-Naphthaldehyde. 1-Hydroxymethylnaphthalene + NAD+ <=> 1-Naphthaldehyde + NADH + H+ (R06917, EC 1.1.1.1). Catalysed by S-(hydroxymethyl)glutathione dehydrogenase / alcohol dehydrogenase: adh3 (445671).
(2-Naphthyl)methanol => 2-Naphthaldehyde. (2-Naphthyl)methanol + NAD+ <=> 2-Naphthaldehyde + NADH + H+ (R06927, EC 1.1.1.1). Catalysed by S-(hydroxymethyl)glutathione dehydrogenase / alcohol dehydrogenase: adh3.

Name of this pathway: Degradation of aromatic compounds - Ciona intestinalis (yellow sea squirt)
KEGG pathway cin01220
Class: Pathway map

Microorganisms are known to be capable of degrading diverse chemical substances including man-made chemicals in the environment that are mostly aromatic compounds. This diagram illustrates combination patterns of reaction modules for biodegradation of aromatic compounds, consisting of three main types of ring dihydroxylation modules, followed by meta- or ortho-cleavage modules, together with an optional preprocessing module for converting methyl group to carboxyl group on the aromatic ring.
